Histidine Metabolism in Klebsiella pneumoniae strain KP12771
Subsystem of iYL1228 strain model KP12771, a genome-scale metabolic model of Klebsiella pneumoniae strain KP12771. It holds 15 reactions and 14 genes.

- ATP C10H12N5O13P3 + Alpha-D-Ribose 5-phosphate <=> AMP C10H12N5O7P + H+ + 5-Phospho-alpha-D-ribose 1-diphosphate in the cytosol. Phosphoribosylpyrophosphate synthetase (EC 2.7.6.1), encoded by prsA [KPN_02238].
- ATP C10H12N5O13P3 + 5-Phospho-alpha-D-ribose 1-diphosphate => Diphosphate + 1-(5-Phosphoribosyl)-ATP in the cytosol. ATP phosphoribosyltransferase (EC 2.4.2.17), encoded by hisG [KPN_02475].
- H2O + 1-(5-Phosphoribosyl)-ATP => H+ + Diphosphate + 1-(5-Phosphoribosyl)-AMP in the cytosol. Phosphoribosyl-ATP pyrophosphatase (EC 3.6.1.31), encoded by hisI [KPN_02482].
- H2O + 1-(5-Phosphoribosyl)-AMP => 1-(5-Phosphoribosyl)-5-[(5-phosphoribosylamino)methylideneamino]imidazole-4-carboxamide in the cytosol. Phosphoribosyl-AMP cyclohydrolase (EC 3.5.4.19), encoded by hisI [KPN_02482].
- 1-(5-Phosphoribosyl)-5-[(5-phosphoribosylamino)methylideneamino]imidazole-4-carboxamide <=> 5-[(5-phospho-1-deoxyribulos-1-ylamino)methylideneamino]-1-(5-phosphoribosyl)imidazole-4-carboxamide in the cytosol. 1-(5-phosphoribosyl)-5-[(5-phosphoribosylamino)methylideneamino)imidazole-4-carboxamide isomerase (EC 5.3.1.16), encoded by hisA [KPN_02480].
- L-Glutamine + 5-[(5-phospho-1-deoxyribulos-1-ylamino)methylideneamino]-1-(5-phosphoribosyl)imidazole-4-carboxamide => 5-Amino-1-(5-Phospho-D-ribosyl)imidazole-4-carboxamide + D-erythro-1-(Imidazol-4-yl)glycerol 3-phosphate + L-Glutamate + H+ in the cytosol. Imidazole-glycerol-3-phosphate synthase (EC 2.4.2.-, 4.1.3.-, 4.3.2.), encoded by hisF [KPN_02481] and hisH [KPN_02479].
- D-erythro-1-(Imidazol-4-yl)glycerol 3-phosphate => H2O + 3-(Imidazol-4-yl)-2-oxopropyl phosphate in the cytosol. Imidazoleglycerol-phosphate dehydratase (EC 4.2.1.19), encoded by hisB [KPN_02478].
- L-Glutamate + 3-(Imidazol-4-yl)-2-oxopropyl phosphate => 2-Oxoglutarate + L-Histidinol phosphate in the cytosol. Histidinol-phosphate transaminase (EC 2.6.1.9), encoded by hisC [KPN_02477].
- H2O + L-Histidinol phosphate => L-Histidinol + Phosphate in the cytosol. Histidinol-phosphatase (EC 3.1.3.15), encoded by hisB [KPN_02478].
- H2O + L-Histidinol + 2 NAD+ => 3 H+ + L-Histidine + 2 NADH in the cytosol. Histidinol dehydrogenase (EC 1.1.1.23), encoded by hisD [KPN_02476].
- L-Histidine <=> Ammonium + Urocanate C6H5N2O2 in the cytosol. Histidase r (EC 4.3.1.3), encoded by hutH [KPN_00796].
- H2O + Urocanate C6H5N2O2 => 4-Imidazolone-5-propanoate in the cytosol. Urocanase (EC 4.2.1.49), encoded by KPN_00795.
- 4-Imidazolone-5-propanoate + H2O => N-Formimidoyl-L-glutamate + H+ in the cytosol. Imidazolonepropionase (EC 3.5.2, 3.5.2.7), encoded by hutI [KPN_00792].
- N-Formimidoyl-L-glutamate + H2O + H+ => Formamide + L-Glutamate in the cytosol. Formimidoylglutamase (EC 3.5.3.8), encoded by hutG [KPN_00793].
- Formamide + H2O => Formate + Ammonium in the cytosol. FORAMD (EC 3.5.1.49), encoded by KPN_01770.

Genes: hisG, hutG, KPN_01770, hutH, hisD, hisB, hisC, hisF, hisH, hutI, hisI, hisA, prsA, KPN_00795